AGORA2 Acinetobacter calcoaceticus PHEA 2: Beta-alanine metabolism
Organism: Acinetobacter calcoaceticus PHEA 2
6 reactions and 12 genes.

1. 3-Hydroxyisobutyryl-Coenzyme A Hydrolase (3HPCOAHYD), EC 3.1.2.4
   3-hydroxypropanoyl-CoA(4-) + H2O -> 3-hydroxypropionate + CoA + H+  (cytosol)
   Genes: g.3519.peg.2508 or g.3519.peg.3384

2. Aminobutyraldehyde Dehydrogenase (ABUTD), EC 1.2.1.-, 1.2.1.19, 1.2.1.3
   4-Aminobutanal + H2O + NAD+ -> 4-Aminobutanoate + 2 H+ + NADH  (cytosol)
   Genes: (g.3519.peg.1479 or g.3519.peg.3340 or g.3519.peg.715 or g.3519.peg.2048 or g.3519.peg.990 or g.3519.peg.1698) or g.3519.peg.2037 or g.3519.peg.2554

3. 4-Aminobutyraldehyde:nad[c]+ oxidoreductase (ABUTR), EC 1.2.1.3
   4-Aminobutanal + H2O + NADP+ <-> 4-Aminobutanoate + 2 H+ + NADPH  (cytosol)
   Genes: g.3519.peg.1479 or g.3519.peg.715 or g.3519.peg.3340 or g.3519.peg.990 or g.3519.peg.2048 or g.3519.peg.1698

4. Aspartate 1-Decarboxylase (ASP1DC), EC 4.1.1.11, 4.1.1.15
   L-aspartate + H+ -> beta-alanine + CO2  (cytosol)
   Genes: 871585.3.96.peg

5. B-alanine-pyruvate aminotransferase (APATr), EC 2.6.1.18
   beta-alanine + Pyruvate <-> L-alanine + 3-oxopropanoate  (cytosol)
   Genes: g.3519.peg.122

6. Beta-Aminopropion Aldehyde:NAD+ Oxidoreductase (BAMPPALDOX)
   beta-Aminopropion aldehyde + H2O + NAD+ -> beta-alanine + 2 H+ + NADH  (cytosol)
   Genes: g.3519.peg.1698 or g.3519.peg.2048 or g.3519.peg.990 or g.3519.peg.715 or g.3519.peg.3340 or g.3519.peg.1479

Genes: g.3519.peg.2508, g.3519.peg.3384, g.3519.peg.1479, g.3519.peg.3340, g.3519.peg.715, g.3519.peg.2048, g.3519.peg.990, g.3519.peg.1698, g.3519.peg.2037, g.3519.peg.2554, g.3519.peg.122, 871585.3.96.peg